Lactobacillus paracasei subsp. paracasei Lpp189 (Tjmoutinho/Lactobacillus): Glutathione metabolism
Organism: Lacticaseibacillus paracasei subsp. paracasei Lpp189
5 reactions and 6 genes.
The model file names no subsystems; reactions are grouped by the subsystem or pathway that their identifiers have in BiGG, VMH, KEGG or MetaCyc, so a group may be only a fragment of its pathway.

1. L-cysteinylglycine dipeptidase, EC 3.4.11.1, 3.4.11.2, 3.4.11.23
   H2O + Cys-Gly ⇌ Glycine + L-Cysteine  (cytosol)
   Genes: 1256203_._3_._peg_._2106 or (1256203_._3_._peg_._1434 or 1256203_._3_._peg_._1563)

2. L-Glutamate:L-cysteine gamma-ligase (ADP-forming), EC 6.3.2.2
   ATP + L-Glutamate + L-Cysteine → ADP + Phosphate + H+ + gamma-Glutamylcysteine  (cytosol)
   Genes: 1256203_._3_._peg_._2640

3. glutathione gamma-glutamylaminopeptidase, EC 2.3.2.2, 3.4.19.13
   L-Glutamate + Cys-Gly → H2O + GSH  (cytosol)

4. Glutathione:hydrogen-peroxide oxidoreductase, EC 1.11.1.9
   H2O2 + 2 GSH → 2 H2O + Oxidized glutathione  (cytosol)
   Genes: 1256203_._3_._peg_._957 or 1256203_._3_._peg_._957

5. Thiosulfate:thiol sulfurtransferase, EC 2.8.1.3
   2 GSH + H2S2O3 ⇌ H+ + Sulfite + Oxidized glutathione + H2S  (cytosol)
   Genes: 1256203_._3_._peg_._2603